Model Exported from COBRA Toolbox (emilpaulitz/PCM): MetaCyc:L-lysine biosynthesis VI
Organism: Arabidopsis thaliana
7 reactions and 11 genes.

1. ATP:L-aspartate 4-phosphotransferase, EC 2.7.2.4
   Adenosine 5-triphosphate + Aspartate -> Adenosine 5-diphosphate + Aspartyl-4-phosphate  (chloroplast)
   Genes: LOC109823820 or LOC109824940 or LOC109842972 or LOC109850085

2. L-Aspartate-4-semialdehyde:NADP+ oxidoreductase (phosphorylating), EC 1.2.1.11
   Nicotinamide adenine dinucleotide phosphate + Orthophosphate + Aspartate 4-semialdehyde <-> Nicotinamide adenine dinucleotide phosphate - reduced + H+, proton + Aspartyl-4-phosphate  (chloroplast)

3. LL-2,6-diaminoheptanedioate:2-oxoglutarate aminotransferase, EC 2.6.1.83
   alpha-Ketoglutarate, 2-Oxoglutarate + Diaminopimelate <-> H2O, water + Glutamate + H+, proton + 2,3,4,5-Tetrahydrodipicolinate  (chloroplast)
   Genes: LOC109851350 or lcl_NC_033795.1_prot_XP_020254357.1_2645

4. DAP aminotransferase, EC 2.6.1.83
   H2O, water + Glutamate + H+, proton + 2,3,4,5-Tetrahydrodipicolinate -> alpha-Ketoglutarate, 2-Oxoglutarate + Diaminopimelate  (chloroplast)
   Genes: LOC109851350 or lcl_NC_033795.1_prot_XP_020254357.1_2645

5. LL-2,6-Diaminoheptanedioate 2-epimerase, EC 5.1.1.7
   Diaminopimelate <-> meso-Diaminopimelate  (chloroplast)
   Genes: LOC109819887

6. DAP decarboxylase, EC 4.1.1.20
   H+, proton + meso-Diaminopimelate -> CO2, carbon dioxide + Lysine  (chloroplast)
   Genes: LOC109833793 or lcl_NC_033796.1_prot_XP_020257197.1_2184

7. Tetrahydrodipicolinate synthase, EC 4.3.3.7
   Pyruvate + Aspartate 4-semialdehyde -> H2O, water + H+, proton + (2S,4S)-4-Hydroxy-2,3,4,5-tetrahydrodipicolinate  (chloroplast)
   Genes: LOC109822009 or LOC109826098

Genes: LOC109823820, LOC109824940, LOC109842972, LOC109850085, LOC109819887, LOC109851350, lcl_NC_033795.1_prot_XP_020254357.1_2645, LOC109822009, LOC109826098, LOC109833793, lcl_NC_033796.1_prot_XP_020257197.1_2184